A KEGG organism pathway
Organism: Brucella suis bv. 2 PT09143 (Prokaryotes > Bacteria > Alphaproteobacteria > Brucella)
Projected from a reference pathway through KEGG orthologs, so not all of it need apply to this organism.

Reaction sequence 1:
Step 1: L-Glutamate => L-Glutamyl 5-phosphate. ATP + L-Glutamate <=> ADP + L-Glutamyl 5-phosphate (R00239, EC 2.7.2.11). Catalysed by glutamate 5-kinase: BSPT1_II1277.
Step 2: L-Glutamyl 5-phosphate => L-Glutamate 5-semialdehyde. L-Glutamate 5-semialdehyde + Orthophosphate + NADP+ <=> L-Glutamyl 5-phosphate + NADPH + H+ (R03313, EC 1.2.1.41). Catalysed by glutamate-5-semialdehyde dehydrogenase: proA (BSPT1_II1276).
Step 3: L-Glutamate 5-semialdehyde <=> (S)-1-Pyrroline-5-carboxylate. L-Glutamate 5-semialdehyde <=> (S)-1-Pyrroline-5-carboxylate + H2O (R03314). Non-enzymatic.
Step 4: (S)-1-Pyrroline-5-carboxylate <=> L-Proline. L-Proline + NADP+ <=> (S)-1-Pyrroline-5-carboxylate + NADPH + H+ (R01251, EC 1.5.1.2). Catalysed by pyrroline-5-carboxylate reductase: BSPT1_II0720.

Reaction sequence 2:
Step 1: L-Arginine => L-Ornithine. L-Arginine + H2O <=> L-Ornithine + Urea (R00551, EC 3.5.3.1). Catalysed by arginase: rocF (BSPT1_II0842).
Step 2: L-Ornithine => Putrescine. L-Ornithine <=> Putrescine + CO2 (R00670, EC 4.1.1.17). Catalysed by ornithine decarboxylase: BSPT1_II0065.

Reaction sequence 3:
Step 1: L-Proline => (S)-1-Pyrroline-5-carboxylate. L-Proline + Quinone <=> (S)-1-Pyrroline-5-carboxylate + Hydroquinone (R01253, EC 1.5.5.2). Catalysed by RHH-type transcriptional regulator, proline utilization regulon repressor / proline dehydrogenase / delta 1-pyrroline-5-carboxylate dehydrogenase: BSPT1_II0662.
Step 2: (S)-1-Pyrroline-5-carboxylate <=> L-Glutamate 5-semialdehyde. L-Glutamate 5-semialdehyde <=> (S)-1-Pyrroline-5-carboxylate + H2O (R03314). Non-enzymatic.
Step 3: L-Glutamate 5-semialdehyde => L-Glutamate. L-Glutamate 5-semialdehyde + NADP+ + H2O <=> L-Glutamate + NADPH + H+ (R13148, EC 1.2.1.88). Catalysed by RHH-type transcriptional regulator, proline utilization regulon repressor / proline dehydrogenase / delta 1-pyrroline-5-carboxylate dehydrogenase: BSPT1_II0662.

Reaction sequence 4 (genes listed for only part of it):
Step 1: Putrescine => gamma-L-Glutamylputrescine. Reaction R07414. No gene is listed for this step.
Step 2: gamma-L-Glutamylputrescine => gamma-Glutamyl-gamma-aminobutyraldehyde. gamma-L-Glutamylputrescine + H2O + Oxygen <=> gamma-Glutamyl-gamma-aminobutyraldehyde + Ammonia + Hydrogen peroxide (R07415, EC 1.4.3.-). Catalysed by gamma-glutamylputrescine oxidase: BSPT1_II0706.
Step 3: gamma-Glutamyl-gamma-aminobutyraldehyde => 4-(L-gamma-Glutamylamino)butanoate. gamma-Glutamyl-gamma-aminobutyraldehyde + NAD+ + H2O <=> 4-(L-gamma-Glutamylamino)butanoate + NADH + H+ (R07417, EC 1.2.1.99). Catalysed by 4-(gamma-glutamylamino)butanal dehydrogenase: BSPT1_II1359. Alternatively: gamma-Glutamyl-gamma-aminobutyraldehyde + NADP+ + H2O <=> 4-(L-gamma-Glutamylamino)butanoate + NADPH + H+ (R07418, EC 1.2.1.99). Catalysed by 4-(gamma-glutamylamino)butanal dehydrogenase: BSPT1_II1359.
Step 4: 4-(L-gamma-Glutamylamino)butanoate => 4-Aminobutanoate. Reaction R07419. No gene is listed for this step.

Further reactions:
* Agmatine => Putrescine. Agmatine + H2O <=> Putrescine + Urea (R01157, EC 3.5.3.11). Catalysed by agmatinase: speB (BSPT1_I0928), pah (BSPT1_I1773).
* N4-Acetylaminobutanal => 4-Acetamidobutanoate. N4-Acetylaminobutanal + NAD+ + H2O <=> 4-Acetamidobutanoate + NADH + H+ (R05050, EC 1.2.1.3). Catalysed by aldehyde dehydrogenase (NAD+): BSPT1_II0610, BSPT1_II0967.
* (S)-1-Pyrroline-5-carboxylate <=> L-Proline. L-Proline + NAD+ <=> (S)-1-Pyrroline-5-carboxylate + NADH + H+ (R01248, EC 1.5.1.2). Catalysed by pyrroline-5-carboxylate reductase: BSPT1_II0720.
* 4-Guanidinobutanamide => 4-Guanidinobutanoate. 4-Guanidinobutanamide + H2O <=> 4-Guanidinobutanoate + Ammonia (R03180, EC 3.5.1.4). Catalysed by amidase: BSPT1_II0064, BSPT1_II1056.
* 4-Aminobutyraldehyde => 4-Aminobutanoate. 4-Aminobutyraldehyde + NADP+ + H2O <=> 4-Aminobutanoate + NADPH + H+ (R01986, EC 1.2.1.3). Catalysed by aldehyde dehydrogenase (NAD+): BSPT1_II0610, BSPT1_II0967.
* 4-Aminobutyraldehyde => 4-Aminobutanoate. 4-Aminobutyraldehyde + NAD+ + H2O <=> 4-Aminobutanoate + NADH + H+ (R02549, EC 1.2.1.3). Catalysed by aldehyde dehydrogenase (NAD+): BSPT1_II0610, BSPT1_II0967.
* Carboxyspermidine => Spermidine. Carboxyspermidine <=> Spermidine + CO2 (R09081, EC 4.1.1.96). Catalysed by carboxynorspermidine decarboxylase: nspC (BSPT1_I0358).
* Creatinine <=> Creatine. Creatinine + H2O <=> Creatine (R01884, EC 3.5.2.10). Catalysed by creatinine amidohydrolase: BSPT1_II0937.
* L-Glutamate 5-semialdehyde => L-Glutamate. L-Glutamate 5-semialdehyde + NAD+ + H2O <=> L-Glutamate + NADH + H+ (R00245, EC 1.2.1.88). Catalysed by RHH-type transcriptional regulator, proline utilization regulon repressor / proline dehydrogenase / delta 1-pyrroline-5-carboxylate dehydrogenase: BSPT1_II0662.
* (S)-1-Pyrroline-5-carboxylate => L-Glutamate. (S)-1-Pyrroline-5-carboxylate + NAD+ + 2 H2O <=> L-Glutamate + NADH + H+ (R00707, EC 1.2.1.88). Catalysed by RHH-type transcriptional regulator, proline utilization regulon repressor / proline dehydrogenase / delta 1-pyrroline-5-carboxylate dehydrogenase: BSPT1_II0662.
* L-1-Pyrroline-3-hydroxy-5-carboxylate => Hydroxyproline. Hydroxyproline + NAD+ <=> L-1-Pyrroline-3-hydroxy-5-carboxylate + NADH + H+ (R03291, EC 1.5.1.2). Catalysed by pyrroline-5-carboxylate reductase: BSPT1_II0720.
* L-1-Pyrroline-3-hydroxy-5-carboxylate => Hydroxyproline. Hydroxyproline + NADP+ <=> L-1-Pyrroline-3-hydroxy-5-carboxylate + NADPH + H+ (R03293, EC 1.5.1.2). Catalysed by pyrroline-5-carboxylate reductase: BSPT1_II0720.
* L-4-Hydroxyglutamate semialdehyde => L-erythro-4-Hydroxyglutamate. L-erythro-4-Hydroxyglutamate + NADH + H+ <=> L-4-Hydroxyglutamate semialdehyde + NAD+ + H2O (R05051, EC 1.2.1.88). Catalysed by RHH-type transcriptional regulator, proline utilization regulon repressor / proline dehydrogenase / delta 1-pyrroline-5-carboxylate dehydrogenase: BSPT1_II0662.
* L-erythro-4-Hydroxyglutamate => (4R)-4-Hydroxy-2-oxoglutarate. L-erythro-4-Hydroxyglutamate + 2-Oxoglutarate <=> (4R)-4-Hydroxy-2-oxoglutarate + L-Glutamate (R05052, EC 2.6.1.1). Catalysed by aspartate aminotransferase: BSPT1_I1528.
* L-erythro-4-Hydroxyglutamate => (4R)-4-Hydroxy-2-oxoglutarate. D-Aspartate + (4R)-4-Hydroxy-2-oxoglutarate <=> Oxaloacetate + L-erythro-4-Hydroxyglutamate (R05053, EC 2.6.1.21). Catalysed by D-alanine transaminase: BSPT1_II0879.
* L-1-Pyrroline-3-hydroxy-5-carboxylate => L-erythro-4-Hydroxyglutamate. L-1-Pyrroline-3-hydroxy-5-carboxylate + NAD+ + 2 H2O <=> L-erythro-4-Hydroxyglutamate + NADH + H+ (R04444, EC 1.2.1.88). Catalysed by RHH-type transcriptional regulator, proline utilization regulon repressor / proline dehydrogenase / delta 1-pyrroline-5-carboxylate dehydrogenase: BSPT1_II0662.
* L-1-Pyrroline-3-hydroxy-5-carboxylate => L-erythro-4-Hydroxyglutamate. L-1-Pyrroline-3-hydroxy-5-carboxylate + NADP+ + 2 H2O <=> L-erythro-4-Hydroxyglutamate + NADPH + H+ (R04445, EC 1.2.1.88). Catalysed by RHH-type transcriptional regulator, proline utilization regulon repressor / proline dehydrogenase / delta 1-pyrroline-5-carboxylate dehydrogenase: BSPT1_II0662.
* L-Ornithine <=> L-Proline. L-Ornithine <=> L-Proline + Ammonia (R00671, EC 4.3.1.12). Catalysed by ornithine cyclodeaminase: BSPT1_II0841.
* Peptide => L-Proline. Peptide + H2O <=> L-Proline + Peptide (R00135, EC 3.4.11.5). Catalysed by proline iminopeptidase: pip (BSPT1_I0336).
* trans-3-Hydroxy-L-proline => 1-Pyrroline-2-carboxylate. trans-3-Hydroxy-L-proline <=> 1-Pyrroline-2-carboxylate + H2O (R04374, EC 4.2.1.77). Catalysed by trans-L-3-hydroxyproline dehydratase: BSPT1_I0361.
* Carboxynorspermidine => Norspermidine. Carboxynorspermidine <=> Norspermidine + CO2 (R09082, EC 4.1.1.96). Catalysed by carboxynorspermidine decarboxylase: nspC.

This pathway is Arginine and proline metabolism - Brucella suis bv. 2 PT09143.
KEGG pathway bsup00330
Class: Metabolism > Amino acid metabolism

Modules complete in this genome:
* Polyamine biosynthesis, arginine => ornithine => putrescine (M00134)
* Proline biosynthesis, glutamate => proline (M00015)
* Proline degradation, proline => glutamate (M00970)
